A KEGG organism pathway
Organism: Methanimicrococcus hongohii (Prokaryotes > Archaea > Methanobacteriota > Methanimicrococcus)
The steps and any description are KEGG's general ones. This genome's genes are matched to them by orthology.
Only part of this genome's gene assignments is listed here.

[Reaction sequence 1]
Step 1: 2-Oxoglutarate + Acetyl-CoA <=> (R)-2-Hydroxybutane-1,2,4-tricarboxylate. Acetyl-CoA + H2O + 2-Oxoglutarate <=> (R)-2-Hydroxybutane-1,2,4-tricarboxylate + CoA (R00271, EC 2.3.3.14). Catalysed by methanogen homocitrate synthase: leuA_1 (MmiHf6_03460).
Step 2: (R)-2-Hydroxybutane-1,2,4-tricarboxylate <=> (Z)-But-1-ene-1,2,4-tricarboxylate. (R)-2-Hydroxybutane-1,2,4-tricarboxylate <=> (Z)-But-1-ene-1,2,4-tricarboxylate + H2O (R03444, EC 4.2.1.114). Catalysed by methanogen homoaconitase large subunit: leuC_1 (MmiHf6_03300); methanogen homoaconitase small subunit: dmdB_1 (MmiHf6_03250).
Step 3: (Z)-But-1-ene-1,2,4-tricarboxylate <=> Homoisocitrate. Homoisocitrate <=> (Z)-But-1-ene-1,2,4-tricarboxylate + H2O (R04371, EC 4.2.1.114). Catalysed by methanogen homoaconitase large subunit: leuC_1; methanogen homoaconitase small subunit: dmdB_1.
- Alternative to steps 2-3: (R)-2-Hydroxybutane-1,2,4-tricarboxylate <=> Homoisocitrate (R09720, EC 4.2.1.114). Catalysed by methanogen homoaconitase large subunit: leuC_1; methanogen homoaconitase small subunit: dmdB_1.
Step 4: Homoisocitrate <=> 2-Oxoadipate. Homoisocitrate + NAD+ <=> 2-Oxoadipate + CO2 + NADH + H+ (R01934, EC 1.1.1.87). Catalysed by methanogen homoisocitrate dehydrogenase: hicd_1 (MmiHf6_03260).
Step 5: 2-Oxoadipate + Acetyl-CoA <=> (R)-(Homo)2-citrate. 2-Oxoadipate + Acetyl-CoA + H2O <=> (R)-(Homo)2-citrate + CoA (R08331, EC 2.3.3.-). Catalysed by methanogen homocitrate synthase: leuA_1.
Step 6: (R)-(Homo)2-citrate <=> cis-(Homo)2-aconitate. (R)-(Homo)2-citrate <=> cis-(Homo)2-aconitate + H2O (R10392, EC 4.2.1.114). Catalysed by methanogen homoaconitase large subunit: leuC_1; methanogen homoaconitase small subunit: dmdB_1.
Step 7: cis-(Homo)2-aconitate <=> (-)-threo-Iso(homo)2-citrate. cis-(Homo)2-aconitate + H2O <=> (-)-threo-Iso(homo)2-citrate (R10393, EC 4.2.1.114). Catalysed by methanogen homoaconitase large subunit: leuC_1; methanogen homoaconitase small subunit: dmdB_1.
- Alternative to steps 6-7: (R)-(Homo)2-citrate <=> (-)-threo-Iso(homo)2-citrate (R10391, EC 4.2.1.114). Catalysed by methanogen homoaconitase large subunit: leuC_1; methanogen homoaconitase small subunit: dmdB_1.
Step 8: (-)-threo-Iso(homo)2-citrate <=> 2-Oxopimelate. (-)-threo-Iso(homo)2-citrate + NAD+ <=> 2-Oxopimelate + CO2 + NADH + H+ (R08214, EC 1.1.1.-). Catalysed by methanogen homoisocitrate dehydrogenase: hicd_1.
Step 9: 2-Oxopimelate + Acetyl-CoA <=> (R)-(Homo)3-citrate. 2-Oxopimelate + Acetyl-CoA + H2O <=> (R)-(Homo)3-citrate + CoA (R08332, EC 2.3.3.-). Catalysed by methanogen homocitrate synthase: leuA_1.
Step 10: (R)-(Homo)3-citrate <=> cis-(Homo)3-aconitate. (R)-(Homo)3-citrate <=> cis-(Homo)3-aconitate + H2O (R10395, EC 4.2.1.114). Catalysed by methanogen homoaconitase large subunit: leuC_1; methanogen homoaconitase small subunit: dmdB_1.
Step 11: cis-(Homo)3-aconitate <=> (-)-threo-Iso(homo)3-citrate. cis-(Homo)3-aconitate + H2O <=> (-)-threo-Iso(homo)3-citrate (R10396, EC 4.2.1.114). Catalysed by methanogen homoaconitase large subunit: leuC_1; methanogen homoaconitase small subunit: dmdB_1.
- Alternative to steps 10-11: (R)-(Homo)3-citrate <=> (-)-threo-Iso(homo)3-citrate (R10394, EC 4.2.1.114). Catalysed by methanogen homoaconitase large subunit: leuC_1; methanogen homoaconitase small subunit: dmdB_1.
Step 12: (-)-threo-Iso(homo)3-citrate <=> 2-Oxosuberate. (-)-threo-Iso(homo)3-citrate + NAD+ <=> 2-Oxosuberate + CO2 + NADH + H+ (R08215, EC 1.1.1.-). Catalysed by methanogen homoisocitrate dehydrogenase: hicd_1.

[Reaction sequence 2]
Step 1: Acetate <=> Acetyl phosphate. ATP + Acetate <=> ADP + Acetyl phosphate (R00315, EC 2.7.2.1). Catalysed by acetate kinase: ackA (MmiHf6_15530).
Step 2: Acetyl phosphate <=> Acetyl-CoA. Acetyl-CoA + Orthophosphate <=> CoA + Acetyl phosphate (R00230, EC 2.3.1.8). Catalysed by phosphate acetyltransferase: pta (MmiHf6_15540).
- Alternative to steps 1-2: Acetate <=> Acetyl-CoA. ATP + Acetate + CoA <=> AMP + Diphosphate + Acetyl-CoA (R00235, EC 6.2.1.1). Catalysed by acetyl-CoA synthetase: acsA (MmiHf6_00100).
Step 3: Acetyl-CoA <=> 5-Methyl-5,6,7,8-tetrahydromethanopterin. Acetyl-CoA + 5,6,7,8-Tetrahydromethanopterin <=> CoA + 5-Methyl-5,6,7,8-tetrahydromethanopterin + CO (R09096). Catalysed by acetyl-CoA decarbonylase/synthase, CODH/ACS complex subunit beta: MmiHf6_01230; acetyl-CoA decarbonylase/synthase, CODH/ACS complex subunit delta: MmiHf6_01240; acetyl-CoA decarbonylase/synthase, CODH/ACS complex subunit gamma: acsC (MmiHf6_01250).
Step 4: 5-Methyl-5,6,7,8-tetrahydromethanopterin + Coenzyme M => 2-(Methylthio)ethanesulfonate. 5-Methyl-5,6,7,8-tetrahydromethanopterin + Coenzyme M + 2 Sodium cation(side 1) <=> 5,6,7,8-Tetrahydromethanopterin + 2-(Methylthio)ethanesulfonate + 2 Sodium cation(side 2) (R04347, EC 7.2.1.4). Catalysed by tetrahydromethanopterin S-methyltransferase subunit A: MmiHf6_12660; tetrahydromethanopterin S-methyltransferase subunit B: MmiHf6_12670; tetrahydromethanopterin S-methyltransferase subunit C: MmiHf6_12680; tetrahydromethanopterin S-methyltransferase subunit D: MmiHf6_12690; tetrahydromethanopterin S-methyltransferase subunit E: MmiHf6_12700; tetrahydromethanopterin S-methyltransferase subunit F: MmiHf6_12650; tetrahydromethanopterin S-methyltransferase subunit G: MmiHf6_12640; tetrahydromethanopterin S-methyltransferase subunit H: mtgA (MmiHf6_12630).
Step 5: 2-(Methylthio)ethanesulfonate + Coenzyme B <=> Methane + Coenzyme M 7-mercaptoheptanoylthreonine-phosphate heterodisulfide. Coenzyme B + 2-(Methylthio)ethanesulfonate <=> Coenzyme M 7-mercaptoheptanoylthreonine-phosphate heterodisulfide + Methane (R04541, EC 2.8.4.1). Catalysed by methyl-coenzyme M reductase alpha subunit: MmiHf6_13350; methyl-coenzyme M reductase beta subunit: MmiHf6_13310; methyl-coenzyme M reductase gamma subunit: MmiHf6_13340.
Step 6: Coenzyme M 7-mercaptoheptanoylthreonine-phosphate heterodisulfide <=> Coenzyme B + Coenzyme M. Coenzyme B + Coenzyme M + 2 Oxidized ferredoxin <=> Coenzyme M 7-mercaptoheptanoylthreonine-phosphate heterodisulfide + 2 Reduced ferredoxin + 2 H+ (R11931, EC 1.8.7.3). Catalysed by heterodisulfide reductase subunit A2: mnmC (MmiHf6_05690); heterodisulfide reductase subunit B2: sdhE (MmiHf6_05700); heterodisulfide reductase subunit C2: MmiHf6_05710. Alternatively: Coenzyme M 7-mercaptoheptanoylthreonine-phosphate heterodisulfide + Dihydromethanophenazine <=> Coenzyme B + Coenzyme M + Methanophenazine (R04540, EC 1.8.98.1). Catalysed by heterodisulfide reductase subunit D: fadF_1 (MmiHf6_06590); heterodisulfide reductase subunit E: MmiHf6_06600. Alternatively: Coenzyme B + Coenzyme M + 2 Coenzyme F420 + 2 Reduced ferredoxin + 2 H+ <=> Coenzyme M 7-mercaptoheptanoylthreonine-phosphate heterodisulfide + 2 Reduced coenzyme F420 + 2 Oxidized ferredoxin (R11928, EC 1.8.98.4). Catalysed by heterodisulfide reductase subunit A2: mnmC; heterodisulfide reductase subunit B2: sdhE; heterodisulfide reductase subunit C2: MmiHf6_05710. Alternatively: Coenzyme B + Coenzyme M + 2 Reduced ferredoxin + 2 H+ <=> Coenzyme M 7-mercaptoheptanoylthreonine-phosphate heterodisulfide + 2 Oxidized ferredoxin + 2 Hydrogen (R11943, EC 1.8.98.5). Catalysed by heterodisulfide reductase subunit A2: mnmC; heterodisulfide reductase subunit B2: sdhE; heterodisulfide reductase subunit C2: MmiHf6_05710; F420-non-reducing hydrogenase iron-sulfur subunit: MmiHf6_05680. Alternatively: Coenzyme B + Coenzyme M + 2 Reduced ferredoxin + 2 CO2 + 2 H+ <=> Coenzyme M 7-mercaptoheptanoylthreonine-phosphate heterodisulfide + 2 Oxidized ferredoxin + 2 Formate (R11944, EC 1.8.98.6). Catalysed by formate dehydrogenase (coenzyme F420) beta subunit: MmiHf6_05670; heterodisulfide reductase subunit A2: mnmC; heterodisulfide reductase subunit B2: sdhE; heterodisulfide reductase subunit C2: MmiHf6_05710; F420-non-reducing hydrogenase iron-sulfur subunit: MmiHf6_05680; formate dehydrogenase (coenzyme F420) alpha subunit: MmiHf6_05660.

[Reaction sequence 3]
Step 1: Methylamine <=> 2-(Methylthio)ethanesulfonate. Methylamine + Coenzyme M <=> Ammonia + 2-(Methylthio)ethanesulfonate (R09998, EC 2.1.1.247, 2.1.1.248). Catalysed by [methyl-Co(III) methylamine-specific corrinoid protein]:coenzyme M methyltransferase: hemE_5 (MmiHf6_09340); methylamine---corrinoid protein Co-methyltransferase: MmiHf6_09310; monomethylamine corrinoid protein: metH_1 (MmiHf6_09330).
Step 2: New starting compound: Dimethylamine <=> 2-(Methylthio)ethanesulfonate. Dimethylamine + Coenzyme M <=> 2-(Methylthio)ethanesulfonate + Methylamine (R09999, EC 2.1.1.247). Catalysed by [methyl-Co(III) methylamine-specific corrinoid protein]:coenzyme M methyltransferase: hemE_5; dimethylamine corrinoid protein: metH_3 (MmiHf6_10030).
Step 3: New starting compound: Trimethylamine <=> 2-(Methylthio)ethanesulfonate. Trimethylamine + Coenzyme M <=> 2-(Methylthio)ethanesulfonate + Dimethylamine (R09124, EC 2.1.1.247). Catalysed by [methyl-Co(III) methylamine-specific corrinoid protein]:coenzyme M methyltransferase: hemE_5; trimethylamine corrinoid protein: metH_2 (MmiHf6_09980).
Step 4: 2-(Methylthio)ethanesulfonate + Coenzyme B <=> Methane + Coenzyme M 7-mercaptoheptanoylthreonine-phosphate heterodisulfide. Reaction R04541 (MmiHf6_13350, MmiHf6_13310, MmiHf6_13340), as in step 5 of reaction sequence 2.
Step 5: Coenzyme M 7-mercaptoheptanoylthreonine-phosphate heterodisulfide <=> Coenzyme B. Reaction R11931 (mnmC, sdhE, MmiHf6_05710), as in step 6 of reaction sequence 2. Alternatively: Reaction R04540 (fadF_1, MmiHf6_06600), as in step 6 of reaction sequence 2. Alternatively: Reaction R11928 (mnmC, sdhE, MmiHf6_05710), as in step 6 of reaction sequence 2. Alternatively: Reaction R11943 (mnmC, sdhE, MmiHf6_05710, MmiHf6_05680), as in step 6 of reaction sequence 2. Alternatively: Reaction R11944 (MmiHf6_05670, mnmC, sdhE, MmiHf6_05710, MmiHf6_05680, MmiHf6_05660), as in step 6 of reaction sequence 2.

[Reaction sequence 4]
Step 1: 5-Amino-6-(1-D-ribitylamino)uracil <=> 5-Amino-5-(4-hydroxybenzyl)-6-(D-ribitylimino)-5,6-dihydrouracil. 5-Amino-6-(1-D-ribitylamino)uracil + L-Tyrosine + S-Adenosyl-L-methionine <=> 5-Amino-5-(4-hydroxybenzyl)-6-(D-ribitylimino)-5,6-dihydrouracil + Iminoglycine + L-Methionine + 5'-Deoxyadenosine (R12161, EC 2.5.1.147). Catalysed by 5-amino-6-(D-ribitylamino)uracil---L-tyrosine 4-hydroxyphenyl transferase: fbiC_2 (MmiHf6_10450).
Step 2: 5-Amino-5-(4-hydroxybenzyl)-6-(D-ribitylimino)-5,6-dihydrouracil <=> 7,8-Didemethyl-8-hydroxy-5-deazariboflavin. 5-Amino-5-(4-hydroxybenzyl)-6-(D-ribitylimino)-5,6-dihydrouracil + S-Adenosyl-L-methionine <=> 7,8-Didemethyl-8-hydroxy-5-deazariboflavin + Ammonia + L-Methionine + 5'-Deoxyadenosine (R12162, EC 4.3.1.32). Catalysed by 7,8-didemethyl-8-hydroxy-5-deazariboflavin synthase: fbiC_1 (MmiHf6_01030).
Step 3: New starting compound: (2S)-2-Phospholactate <=> (2S)-Lactyl-2-diphospho-5'-guanosine. (2S)-2-Phospholactate + GTP <=> (2S)-Lactyl-2-diphospho-5'-guanosine + Diphosphate (R09397, EC 2.7.7.68). Catalysed by 2-phospho-L-lactate/phosphoenolpyruvate guanylyltransferase: fbiD (MmiHf6_00870).
Step 4: (2S)-Lactyl-2-diphospho-5'-guanosine + 7,8-Didemethyl-8-hydroxy-5-deazariboflavin <=> Coenzyme F420-0. 7,8-Didemethyl-8-hydroxy-5-deazariboflavin + (2S)-Lactyl-2-diphospho-5'-guanosine <=> Coenzyme F420-0 + GMP (R09398, EC 2.7.8.28). Catalysed by LPPG:FO 2-phospho-L-lactate transferase: fbiA (MmiHf6_15220).
Step 5: Coenzyme F420-0 <=> Coenzyme F420-1. Coenzyme F420-0 + GTP + L-Glutamate <=> Coenzyme F420-1 + GDP + Orthophosphate (R09399, EC 6.3.2.31). Catalysed by coenzyme F420-0:L-glutamate ligase / coenzyme F420-1:gamma-L-glutamate ligase: fbiB_1 (MmiHf6_12340).
Step 6: Coenzyme F420-1 <=> Coenzyme F420. Coenzyme F420-1 + GTP + L-Glutamate <=> Coenzyme F420 + GDP + Orthophosphate (R09400, EC 6.3.2.34). Catalysed by coenzyme F420-0:L-glutamate ligase / coenzyme F420-1:gamma-L-glutamate ligase: fbiB_1.

[Reaction sequence 5]
Step 1: Sirohydrochlorin <=> Nickel-sirohydrochlorin. Sirohydrochlorin + Nickel(2+) <=> Nickel-sirohydrochlorin + 2 H+ (R11626, EC 4.99.1.11). Catalysed by sirohydrochlorin cobalto/nickelchelatase: MmiHf6_00840.
Step 2: Nickel-sirohydrochlorin <=> Nickel-sirohydrochlorin a,c-diamide. Nickel-sirohydrochlorin + 2 ATP + 2 L-Glutamine + 2 H2O <=> Nickel-sirohydrochlorin a,c-diamide + 2 ADP + 2 L-Glutamate + 2 Orthophosphate (R11627, EC 6.3.5.12). Catalysed by Ni-sirohydrochlorin a,c-diamide synthase: cbiA_2 (MmiHf6_07000).
Step 3: Nickel-sirohydrochlorin a,c-diamide <=> 15,17(3)-Seco-F430-17(3)-acid. ATP + Nickel-sirohydrochlorin a,c-diamide + 3 Reduced acceptor + H2O <=> ADP + Orthophosphate + 15,17(3)-Seco-F430-17(3)-acid + 3 Acceptor (R11628, EC 6.3.3.7). Catalysed by Ni-sirohydrochlorin a,c-diamide reductive cyclase subunit CfbC: nifH1 (MmiHf6_07010); Ni-sirohydrochlorin a,c-diamide reductive cyclase subunit CfbD: MmiHf6_07020.
Step 4: 15,17(3)-Seco-F430-17(3)-acid <=> Coenzyme F430. 15,17(3)-Seco-F430-17(3)-acid + ATP <=> Coenzyme F430 + ADP + Orthophosphate (R11629, EC 6.4.1.9). Catalysed by coenzyme F430 synthetase: murD (MmiHf6_07030).

[Reaction sequence 6]
Step 1: D-Fructose 6-phosphate <=> D-arabino-Hex-3-ulose 6-phosphate. D-arabino-Hex-3-ulose 6-phosphate <=> D-Fructose 6-phosphate (R05339, EC 5.3.1.27). Catalysed by 6-phospho-3-hexuloisomerase: hxlB (MmiHf6_03370); 3-hexulose-6-phosphate synthase / 6-phospho-3-hexuloisomerase: ulaD_1 (MmiHf6_08380).
Step 2: D-arabino-Hex-3-ulose 6-phosphate <=> D-Ribulose 5-phosphate. D-Ribulose 5-phosphate + Formaldehyde <=> D-arabino-Hex-3-ulose 6-phosphate (R05338, EC 4.1.2.43). Catalysed by bifunctional enzyme Fae/Hps: ulaD_2 (MmiHf6_11280); 3-hexulose-6-phosphate synthase / 6-phospho-3-hexuloisomerase: ulaD_1.
Step 3: D-Ribulose 5-phosphate <=> D-Ribose 5-phosphate. D-Ribose 5-phosphate <=> D-Ribulose 5-phosphate (R01056, EC 5.3.1.6). Catalysed by ribose 5-phosphate isomerase A: rpiA (MmiHf6_09400).

[Reaction sequence 7 (genes listed for only part of it)]
Step 1: CO2 <=> Formylmethanofuran. Formylmethanofuran + 2 Oxidized ferredoxin + H2O <=> Methanofuran + 2 Reduced ferredoxin + CO2 + 2 H+ (R03015, EC 1.2.7.12). Catalysed by formylmethanofuran dehydrogenase subunit E: MmiHf6_11860.
Step 2: Formylmethanofuran <=> 5-Formyl-5,6,7,8-tetrahydromethanopterin. Reaction R03390.
Step 3: 5-Formyl-5,6,7,8-tetrahydromethanopterin <=> 5,10-Methenyltetrahydromethanopterin. Reaction R03464.
Step 4: 5,10-Methenyltetrahydromethanopterin => 5,10-Methylenetetrahydromethanopterin. Reaction R04456 or R04455.
Step 5: 5,10-Methylenetetrahydromethanopterin <=> 5-Methyl-5,6,7,8-tetrahydromethanopterin. 5,10-Methylenetetrahydromethanopterin + Reduced coenzyme F420 <=> 5-Methyl-5,6,7,8-tetrahydromethanopterin + Coenzyme F420 (R04464, EC 1.5.98.2). Catalysed by 5,10-methylenetetrahydromethanopterin reductase: fgd1 (MmiHf6_02030).
Step 6: 5-Methyl-5,6,7,8-tetrahydromethanopterin + Coenzyme M => 2-(Methylthio)ethanesulfonate. Reaction R04347 (MmiHf6_12660, MmiHf6_12670, MmiHf6_12680, MmiHf6_12690, MmiHf6_12700, MmiHf6_12650, MmiHf6_12640, mtgA), as in step 4 of reaction sequence 2.
Step 7: 2-(Methylthio)ethanesulfonate + Coenzyme B <=> Methane + Coenzyme M 7-mercaptoheptanoylthreonine-phosphate heterodisulfide. Reaction R04541 (MmiHf6_13350, MmiHf6_13310, MmiHf6_13340), as in step 5 of reaction sequence 2.
Step 8: Coenzyme M 7-mercaptoheptanoylthreonine-phosphate heterodisulfide <=> Coenzyme B + Coenzyme M. Reaction R11931 (mnmC, sdhE, MmiHf6_05710), as in step 6 of reaction sequence 2. Alternatively: Reaction R04540 (fadF_1, MmiHf6_06600), as in step 6 of reaction sequence 2. Alternatively: Reaction R11928 (mnmC, sdhE, MmiHf6_05710), as in step 6 of reaction sequence 2. Alternatively: Reaction R11943 (mnmC, sdhE, MmiHf6_05710, MmiHf6_05680), as in step 6 of reaction sequence 2. Alternatively: Reaction R11944 (MmiHf6_05670, mnmC, sdhE, MmiHf6_05710, MmiHf6_05680, MmiHf6_05660), as in step 6 of reaction sequence 2.

[Further reactions]
- Fumarate <=> (S)-Malate. (S)-Malate <=> Fumarate + H2O (R01082, EC 4.2.1.2). Catalysed by fumarate hydratase subunit alpha: ttdA (MmiHf6_00770); fumarate hydratase subunit beta: MmiHf6_00760.
- Acetoacetyl-CoA <=> Acetyl-CoA. 2 Acetyl-CoA <=> CoA + Acetoacetyl-CoA (R00238, EC 2.3.1.9). Catalysed by acetyl-CoA C-acetyltransferase: MmiHf6_16260.
- Acetyl-CoA <=> Pyruvate. 2 Reduced ferredoxin + Acetyl-CoA + CO2 + 2 H+ <=> 2 Oxidized ferredoxin + Pyruvate + CoA (R01196, EC 1.2.7.1). Catalysed by pyruvate ferredoxin oxidoreductase alpha subunit: padG (MmiHf6_12840); pyruvate ferredoxin oxidoreductase beta subunit: MmiHf6_12830; pyruvate ferredoxin oxidoreductase delta subunit: porD (MmiHf6_12850); pyruvate ferredoxin oxidoreductase gamma subunit: padE (MmiHf6_12860).
- Pyruvate <=> Phosphoenolpyruvate. ATP + Pyruvate + Orthophosphate <=> AMP + Phosphoenolpyruvate + Diphosphate (R00206, EC 2.7.9.1). Catalysed by pyruvate, orthophosphate dikinase: ppdK (MmiHf6_01110).
- Pyruvate <=> Oxaloacetate. ATP + Pyruvate + HCO3- <=> ADP + Orthophosphate + Oxaloacetate (R00344, EC 6.4.1.1). Catalysed by pyruvate carboxylase subunit A: accC (MmiHf6_15490); pyruvate carboxylase subunit B: oadA (MmiHf6_15480).
- Oxaloacetate + Acetyl-CoA <=> Citrate. Citrate + CoA <=> Acetyl-CoA + H2O + Oxaloacetate (R00351, EC 2.3.3.5). Catalysed by 2-methylcitrate synthase: MmiHf6_11670.
- 2-Oxoglutarate <=> L-Glutamate. L-Glutamate + NADP+ + H2O <=> 2-Oxoglutarate + Ammonia + NADPH + H+ (R00248, EC 1.4.1.13, 1.4.1.4). Catalysed by glutamate dehydrogenase (NADP+): gdh (MmiHf6_14980); glutamate synthase (NADPH) small chain: gltD (MmiHf6_02150).
- 3-Phospho-D-glycerate <=> 3-Phospho-D-glyceroyl phosphate. ATP + 3-Phospho-D-glycerate <=> ADP + 3-Phospho-D-glyceroyl phosphate (R01512, EC 2.7.2.3). Catalysed by phosphoglycerate kinase: pgk (MmiHf6_16670).
- 3-Phospho-D-glyceroyl phosphate <=> D-Glyceraldehyde 3-phosphate. D-Glyceraldehyde 3-phosphate + Orthophosphate + NAD+ <=> 3-Phospho-D-glyceroyl phosphate + NADH + H+ (R01061, EC 1.2.1.59). Catalysed by glyceraldehyde-3-phosphate dehydrogenase (NAD(P)+) (phosphorylating): MmiHf6_05030.
- 3-Phospho-D-glyceroyl phosphate <=> D-Glyceraldehyde 3-phosphate. D-Glyceraldehyde 3-phosphate + Orthophosphate + NADP+ <=> 3-Phospho-D-glyceroyl phosphate + NADPH + H+ (R01063, EC 1.2.1.59). Catalysed by glyceraldehyde-3-phosphate dehydrogenase (NAD(P)+) (phosphorylating): MmiHf6_05030.
- D-Glyceraldehyde 3-phosphate <=> Glycerone phosphate (R01015, EC 5.3.1.1). Catalysed by triosephosphate isomerase (TIM): tpiA (MmiHf6_11310).
- D-Glyceraldehyde 3-phosphate + Glycerone phosphate <=> D-Fructose 1,6-bisphosphate. D-Fructose 1,6-bisphosphate <=> Glycerone phosphate + D-Glyceraldehyde 3-phosphate (R01068, EC 4.1.2.13). Catalysed by fructose-bisphosphate aldolase / 6-deoxy-5-ketofructose 1-phosphate synthase: fbaB (MmiHf6_17900); fructose-bisphosphate aldolase / 2-amino-3,7-dideoxy-D-threo-hept-6-ulosonate synthase: griI (MmiHf6_11930).
- D-Fructose 1,6-bisphosphate <=> D-Fructose 6-phosphate. D-Fructose 1,6-bisphosphate + H2O <=> D-Fructose 6-phosphate + Orthophosphate (R00762, EC 3.1.3.11). Catalysed by fructose-1,6-bisphosphatase II: glpX (MmiHf6_10750).
- 5-Oxopentanoate <=> Glutarate. 5-Oxopentanoate + NAD+ + H2O <=> Glutarate + NADH + H+ (R02401, EC 1.2.1.20). Catalysed by succinate-semialdehyde dehydrogenase / glutarate-semialdehyde dehydrogenase: betB (MmiHf6_03480).
- Glycine <=> L-Serine. 5,10-Methylenetetrahydrofolate + Glycine + H2O <=> Tetrahydrofolate + L-Serine (R00945, EC 2.1.2.1). Catalysed by glycine hydroxymethyltransferase: glyA (MmiHf6_18140).
- 2-Phospho-D-glycerate <=> Phosphoenolpyruvate. 2-Phospho-D-glycerate <=> Phosphoenolpyruvate + H2O (R00658, EC 4.2.1.11). Catalysed by enolase 1/2/3: eno (MmiHf6_03140).
- D-Fructose 6-phosphate <=> alpha-D-Glucose 6-phosphate. alpha-D-Glucose 6-phosphate <=> D-Fructose 6-phosphate (R13199, EC 5.3.1.9). Catalysed by glucose-6-phosphate isomerase, archaeal: pgiA (MmiHf6_15020).
- alpha-D-Glucose 6-phosphate <=> beta-D-Glucose 6-phosphate (R02739, EC 5.3.1.9). Catalysed by glucose-6-phosphate isomerase, archaeal: pgiA.
- Phenylacetic acid <=> Phenylacetyl-CoA. ATP + Phenylacetic acid + CoA <=> AMP + Diphosphate + Phenylacetyl-CoA (R02539, EC 6.2.1.30). Catalysed by phenylacetate-CoA ligase: MmiHf6_03020, MmiHf6_14680.
- 10-Formyltetrahydrofolate <=> 5,10-Methenyltetrahydrofolate. 5,10-Methenyltetrahydrofolate + H2O <=> 10-Formyltetrahydrofolate + H+ (R01655, EC 3.5.4.9). Catalysed by methylenetetrahydrofolate dehydrogenase (NADP+) / methenyltetrahydrofolate cyclohydrolase: folD (MmiHf6_18130).
- 5,10-Methenyltetrahydrofolate <=> 5,10-Methylenetetrahydrofolate. 5,10-Methylenetetrahydrofolate + NADP+ <=> 5,10-Methenyltetrahydrofolate + NADPH (R01220, EC 1.5.1.5). Catalysed by methylenetetrahydrofolate dehydrogenase (NADP+) / methenyltetrahydrofolate cyclohydrolase: folD.
- 5,10-Methylenetetrahydrofolate <=> 5-Methyltetrahydrofolate. 5-Methyltetrahydrofolate + NAD+ <=> 5,10-Methylenetetrahydrofolate + NADH + H+ (R07168, EC 1.5.1.54). Catalysed by methylenetetrahydrofolate reductase (NADH): yitJ (MmiHf6_18090).
- Acetyl-CoA + Tetrahydrofolate <=> CO + 5-Methyltetrahydrofolate. Tetrahydrofolate + Acetyl-CoA <=> 5-Methyltetrahydrofolate + CoA + CO (R10243, EC 2.1.1.258, 2.3.1.169). Catalysed by acetyl-CoA decarbonylase/synthase, CODH/ACS complex subunit delta: MmiHf6_01240; acetyl-CoA decarbonylase/synthase, CODH/ACS complex subunit gamma: acsC.
- 3-Sulfopyruvate <=> Sulfoacetaldehyde. 3-Sulfopyruvate <=> Sulfoacetaldehyde + CO2 (R05774, EC 4.1.1.79). Catalysed by sulfopyruvate decarboxylase: MmiHf6_07350.
- L-Aspartate <=> 4-Phospho-L-aspartate. ATP + L-Aspartate <=> ADP + 4-Phospho-L-aspartate (R00480, EC 2.7.2.4). Catalysed by aspartate kinase: thrA (MmiHf6_10360).
- 4-Phospho-L-aspartate <=> L-Aspartate 4-semialdehyde. L-Aspartate 4-semialdehyde + Orthophosphate + NADP+ <=> 4-Phospho-L-aspartate + NADPH + H+ (R02291, EC 1.2.1.11). Catalysed by aspartate-semialdehyde dehydrogenase: asd2 (MmiHf6_00400).
- 3'-Phosphoadenylyl sulfate <=> Sulfite. Thioredoxin + 3'-Phosphoadenylyl sulfate <=> Thioredoxin disulfide + Sulfite + Adenosine 3',5'-bisphosphate (R02021, EC 1.8.4.8). Catalysed by phosphoadenosine phosphosulfate reductase: cysH_1 (MmiHf6_04560), cysH_2 (MmiHf6_16190).
- Methanol <=> 2-(Methylthio)ethanesulfonate. Methanol + Coenzyme M <=> 2-(Methylthio)ethanesulfonate + H2O (R09098, EC 2.1.1.246, 2.1.1.90). Catalysed by methanol---5-hydroxybenzimidazolylcobamide Co-methyltransferase: MmiHf6_11430, MmiHf6_11480; [methyl-Co(III) methanol/glycine betaine-specific corrinoid protein]:coenzyme M methyltransferase: hemE_2 (MmiHf6_01690), hemE_6 (MmiHf6_11380); methanol corrinoid protein: glmS_3 (MmiHf6_11440), MmiHf6_11490.
- CO <=> Acetyl-CoA. Acetyl-CoA + Tetrahydrosarcinapterin <=> CoA + 5-Methyl-H4SPT + CO (R10219). Catalysed by acetyl-CoA decarbonylase/synthase, CODH/ACS complex subunit beta: MmiHf6_01230; acetyl-CoA decarbonylase/synthase, CODH/ACS complex subunit delta: MmiHf6_01240; acetyl-CoA decarbonylase/synthase, CODH/ACS complex subunit gamma: acsC.
- Glycolate <=> Glyoxylate. Glycolate + Oxygen <=> Glyoxylate + Hydrogen peroxide (R00475, EC 1.1.3.15). Catalysed by glycolate dehydrogenase FAD-linked subunit: MmiHf6_12950.
- Glycolate <=> Glyoxylate. Glycolate + Acceptor <=> Glyoxylate + Reduced acceptor (R00476, EC 1.1.99.14). Catalysed by glycolate dehydrogenase FAD-linked subunit: MmiHf6_12950.
- Phosphoenolpyruvate <=> Enolpyruvoyl-2-diphospho-5'-guanosine. Phosphoenolpyruvate + GTP <=> Enolpyruvoyl-2-diphospho-5'-guanosine + Diphosphate (R12646, EC 2.7.7.105). Catalysed by 2-phospho-L-lactate/phosphoenolpyruvate guanylyltransferase: fbiD.
- Enolpyruvoyl-2-diphospho-5'-guanosine + 7,8-Didemethyl-8-hydroxy-5-deazariboflavin <=> Dehydro coenzyme F420-0. Enolpyruvoyl-2-diphospho-5'-guanosine + 7,8-Didemethyl-8-hydroxy-5-deazariboflavin <=> GMP + Dehydro coenzyme F420-0 (R12648, EC 2.7.8.28). Catalysed by LPPG:FO 2-phospho-L-lactate transferase: fbiA.
- Succinate semialdehyde <=> Succinate. Succinate semialdehyde + NAD+ + H2O <=> Succinate + NADH + H+ (R00713, EC 1.2.1.16). Catalysed by succinate-semialdehyde dehydrogenase / glutarate-semialdehyde dehydrogenase: betB.
- Succinate semialdehyde <=> Succinate. Succinate semialdehyde + NADP+ + H2O <=> Succinate + NADPH + H+ (R00714, EC 1.2.1.16, 1.2.1.79). Catalysed by succinate-semialdehyde dehydrogenase / glutarate-semialdehyde dehydrogenase: betB.
- L-Glutamate <=> L-Glutamine. 2 L-Glutamate + NADP+ <=> L-Glutamine + 2-Oxoglutarate + NADPH + H+ (R00114, EC 1.4.1.13). Catalysed by glutamate synthase (NADPH) small chain: gltD.
- L-Glutamate <=> L-Glutamyl-tRNA(Glu). tRNA(Glu) + L-Glutamate + ATP <=> L-Glutamyl-tRNA(Glu) + Diphosphate + AMP (R05578, EC 6.1.1.17). Catalysed by glutamyl-tRNA synthetase: glnS (MmiHf6_08700).
- L-Glutamyl-tRNA(Glu) <=> (S)-4-Amino-5-oxopentanoate. L-Glutamyl-tRNA(Glu) + NADPH + H+ <=> (S)-4-Amino-5-oxopentanoate + tRNA(Glu) + NADP+ (R04109, EC 1.2.1.70). Catalysed by glutamyl-tRNA reductase: hemA (MmiHf6_16030).
- (S)-4-Amino-5-oxopentanoate <=> 5-Aminolevulinate. 5-Aminolevulinate <=> (S)-4-Amino-5-oxopentanoate (R02272, EC 5.4.3.8). Catalysed by glutamate-1-semialdehyde 2,1-aminomutase: hemL (MmiHf6_15700).
- 5-Aminolevulinate <=> Porphobilinogen. 2 5-Aminolevulinate <=> Porphobilinogen + 2 H2O (R00036, EC 4.2.1.24). Catalysed by porphobilinogen synthase: hemB (MmiHf6_15710).
- Porphobilinogen <=> Hydroxymethylbilane. 4 Porphobilinogen + H2O <=> Hydroxymethylbilane + 4 Ammonia (R00084, EC 2.5.1.61). Catalysed by hydroxymethylbilane synthase: hemC (MmiHf6_15680).
- Hydroxymethylbilane <=> Uroporphyrinogen III. Hydroxymethylbilane <=> Uroporphyrinogen III + H2O (R03165, EC 4.2.1.75). Catalysed by uroporphyrinogen-III synthase: MmiHf6_04840.
- Uroporphyrinogen III <=> Precorrin 2. 2 S-Adenosyl-L-methionine + Uroporphyrinogen III <=> 2 S-Adenosyl-L-homocysteine + Precorrin 2 (R03194, EC 2.1.1.107). Catalysed by uroporphyrin-III C-methyltransferase: nasF (MmiHf6_04850).
- Isocitrate <=> 2-Oxoglutarate. Isocitrate + NAD+ <=> 2-Oxoglutarate + CO2 + NADH + H+ (R00709, EC 1.1.1.41). Catalysed by isocitrate dehydrogenase (NAD+): hicd_2 (MmiHf6_15750).
- 3-Phospho-D-glycerate <=> 3-Phosphonooxypyruvate. 3-Phospho-D-glycerate + NAD+ <=> 3-Phosphonooxypyruvate + NADH + H+ (R01513, EC 1.1.1.95). Catalysed by D-3-phosphoglycerate dehydrogenase / 2-oxoglutarate reductase: serA (MmiHf6_08690).
- D-Ribose 5-phosphate <=> 5-Phospho-alpha-D-ribose 1-diphosphate. ATP + D-Ribose 5-phosphate <=> AMP + 5-Phospho-alpha-D-ribose 1-diphosphate (R01049, EC 2.7.6.1). Catalysed by ribose-phosphate pyrophosphokinase: prs (MmiHf6_07590).
- L-Lysine <=> (2R,3R)-3-Methylornithine (R10010, EC 5.4.99.58). Catalysed by methylornithine synthase: MmiHf6_12410.
- (2R,3R)-3-Methylornithine + L-Lysine <=> (2R,3R)-3-Methylornithinyl-N6-lysine. L-Lysine + (2R,3R)-3-Methylornithine + ATP <=> (2R,3R)-3-Methylornithinyl-N6-lysine + Products of ATP breakdown (R10011, EC 6.3.2.59). Catalysed by 3-methylornithine--L-lysine ligase: MmiHf6_12400.
- L-Serine <=> 5,10-Methylenetetrahydromethanopterin. L-Serine + 5,6,7,8-Tetrahydromethanopterin <=> 5,10-Methylenetetrahydromethanopterin + Glycine + H2O (R09099, EC 2.1.2.1). Catalysed by glycine hydroxymethyltransferase: glyA.
- 2-Phospho-D-glycerate <=> 3-Phospho-D-glycerate (R01518, EC 5.4.2.12). Catalysed by 2,3-bisphosphoglycerate-independent phosphoglycerate mutase: gpmI_2 (MmiHf6_14160); 2,3-bisphosphoglycerate-independent phosphoglycerate mutase: apgM (MmiHf6_10370).
- alpha-D-Glucose 6-phosphate <=> beta-D-Fructose 6-phosphate (R02740, EC 5.3.1.9). Catalysed by glucose-6-phosphate isomerase, archaeal: pgiA.
- 4-Hydroxybenzoate <=> Phenol. 4-Hydroxybenzoate <=> Phenol + CO2 (R01238, EC 4.1.1.61). Catalysed by flavin prenyltransferase: ubiX (MmiHf6_09790).
- Formate <=> CO2. Formate + Coenzyme F420 <=> CO2 + Reduced coenzyme F420 (R10797, EC 1.17.98.3). Catalysed by formate dehydrogenase (coenzyme F420) beta subunit: MmiHf6_05670; formate dehydrogenase (coenzyme F420) alpha subunit: MmiHf6_05660.
- Formylmethanofuran <=> Formate. Formylmethanofuran + H2O <=> Formate + Methanofuran (R08060, EC 1.2.7.12). Catalysed by formylmethanofuran dehydrogenase subunit E: MmiHf6_11860.
- Links Coenzyme M + 5-Methyl-H4SPT and 2-(Methylthio)ethanesulfonate + Tetrahydrosarcinapterin. 5-Methyl-H4SPT + Coenzyme M + 2 Sodium cation(side 1) <=> Tetrahydrosarcinapterin + 2-(Methylthio)ethanesulfonate + 2 Sodium cation(side 2) (R12291, EC 7.2.1.4). Catalysed by tetrahydromethanopterin S-methyltransferase subunit A: MmiHf6_12660; tetrahydromethanopterin S-methyltransferase subunit B: MmiHf6_12670; tetrahydromethanopterin S-methyltransferase subunit C: MmiHf6_12680; tetrahydromethanopterin S-methyltransferase subunit D: MmiHf6_12690; tetrahydromethanopterin S-methyltransferase subunit E: MmiHf6_12700; tetrahydromethanopterin S-methyltransferase subunit F: MmiHf6_12650; tetrahydromethanopterin S-methyltransferase subunit G: MmiHf6_12640; tetrahydromethanopterin S-methyltransferase subunit H: mtgA.
- Formaldehyde <=> 5,10-Methylenetetrahydromethanopterin. 5,6,7,8-Tetrahydromethanopterin + Formaldehyde <=> 5,10-Methylenetetrahydromethanopterin + H2O (R08058, EC 4.2.1.147). Catalysed by bifunctional enzyme Fae/Hps: ulaD_2.
- Coenzyme F420 <=> Reduced coenzyme F420. Coenzyme F420 + Hydrogen <=> Reduced coenzyme F420 (R03025, EC 1.12.98.1). Catalysed by coenzyme F420 hydrogenase subunit alpha: hoxH (MmiHf6_00940); coenzyme F420 hydrogenase subunit beta: MmiHf6_00970; coenzyme F420 hydrogenase subunit delta: hycI (MmiHf6_00950); coenzyme F420 hydrogenase subunit gamma: rsxB_2 (MmiHf6_00960).
- L-Aspartate 4-semialdehyde <=> (2S,4S)-4-Hydroxy-2,3,4,5-tetrahydrodipicolinate. L-Aspartate 4-semialdehyde + Pyruvate <=> (2S,4S)-4-Hydroxy-2,3,4,5-tetrahydrodipicolinate + H2O (R10147, EC 4.3.3.7). Catalysed by 4-hydroxy-tetrahydrodipicolinate synthase: dapA (MmiHf6_16630).
- Ammonia <=> L-Glutamine. ATP + L-Glutamate + Ammonia <=> ADP + Orthophosphate + L-Glutamine (R00253, EC 6.3.1.2). Catalysed by glutamine synthetase: glnA (MmiHf6_17520).
- O-Phospho-L-serine <=> L-Serine. O-Phospho-L-serine + H2O <=> L-Serine + Orthophosphate (R00582, EC 3.1.3.3). Catalysed by phosphoserine phosphatase: serB2 (MmiHf6_08770).
- D-Fructose 1-phosphate <=> Glycerone phosphate. D-Fructose 1-phosphate <=> Glycerone phosphate + D-Glyceraldehyde (R02568, EC 4.1.2.13). Catalysed by fructose-bisphosphate aldolase / 6-deoxy-5-ketofructose 1-phosphate synthase: fbaB; fructose-bisphosphate aldolase / 2-amino-3,7-dideoxy-D-threo-hept-6-ulosonate synthase: griI.
- D-Glucose 1-phosphate <=> alpha-D-Glucose 6-phosphate (R00959, EC 5.4.2.2). Catalysed by phosphomannomutase / phosphoglucomutase: glmM (MmiHf6_07990).
- O-Phospho-L-homoserine <=> L-Threonine. O-Phospho-L-homoserine + H2O <=> L-Threonine + Orthophosphate (R01466, EC 4.2.3.1). Catalysed by threonine synthase: thrC_1 (MmiHf6_01620).
- L-Homoserine <=> L-Aspartate 4-semialdehyde. L-Homoserine + NAD+ <=> L-Aspartate 4-semialdehyde + NADH + H+ (R01773, EC 1.1.1.3). Catalysed by homoserine dehydrogenase: hom (MmiHf6_17630).
- L-Homoserine <=> L-Aspartate 4-semialdehyde. L-Homoserine + NADP+ <=> L-Aspartate 4-semialdehyde + NADPH + H+ (R01775, EC 1.1.1.3). Catalysed by homoserine dehydrogenase: hom.
- meso-2,6-Diaminoheptanedioate <=> L-Lysine. meso-2,6-Diaminoheptanedioate <=> L-Lysine + CO2 (R00451, EC 4.1.1.20). Catalysed by diaminopimelate decarboxylase: lysA (MmiHf6_10480).
- L-Fuculose 1-phosphate <=> (S)-Lactaldehyde + Glycerone phosphate. L-Fuculose 1-phosphate <=> Glycerone phosphate + (S)-Lactaldehyde (R02262, EC 4.1.2.17). Catalysed by L-fuculose-phosphate aldolase: mtnB (MmiHf6_13030).
- 2,3,4,5-Tetrahydrodipicolinate <=> (2S,4S)-4-Hydroxy-2,3,4,5-tetrahydrodipicolinate. 2,3,4,5-Tetrahydrodipicolinate + NAD+ + H2O <=> (2S,4S)-4-Hydroxy-2,3,4,5-tetrahydrodipicolinate + NADH + H+ (R04198, EC 1.17.1.8). Catalysed by 4-hydroxy-tetrahydrodipicolinate reductase: dapB (MmiHf6_16640).
- 2,3,4,5-Tetrahydrodipicolinate <=> (2S,4S)-4-Hydroxy-2,3,4,5-tetrahydrodipicolinate. 2,3,4,5-Tetrahydrodipicolinate + NADP+ + H2O <=> (2S,4S)-4-Hydroxy-2,3,4,5-tetrahydrodipicolinate + NADPH + H+ (R04199, EC 1.17.1.8). Catalysed by 4-hydroxy-tetrahydrodipicolinate reductase: dapB.
- N-Succinyl-LL-2,6-diaminoheptanedioate <=> N-Succinyl-2-L-amino-6-oxoheptanedioate. N-Succinyl-LL-2,6-diaminoheptanedioate + 2-Oxoglutarate <=> N-Succinyl-2-L-amino-6-oxoheptanedioate + L-Glutamate (R04475, EC 2.6.1.17). Catalysed by acetylornithine/N-succinyldiaminopimelate aminotransferase: argD (MmiHf6_09710).
- 2,4-Diamino-6-nitrotoluene <=> 2,4-Diamino-6-hydroxylaminotoluene (R08034, EC 1.2.7.1). Catalysed by pyruvate ferredoxin oxidoreductase alpha subunit: padG; pyruvate ferredoxin oxidoreductase beta subunit: MmiHf6_12830; pyruvate ferredoxin oxidoreductase delta subunit: porD; pyruvate ferredoxin oxidoreductase gamma subunit: padE.

[Other genes on the map]
- btuD_8 (MmiHf6_14430): Vitamin B12 import ATP-binding protein BtuD [K00400]
- btuD_9 (MmiHf6_15330): Vitamin B12 import ATP-binding protein BtuD [K00400]
- MmiHf6_13330: hypothetical protein [K03421]
- MmiHf6_13320: hypothetical protein [K03422]

Name of this pathway: Microbial metabolism in diverse environments - Methanimicrococcus hongohii
KEGG pathway mehf01120
Class: Pathway map

[Modules complete in this genome]
- Methanogenesis, methanol => methane (M00356)
- Methanogenesis, acetate => methane (M00357)
- F420 biosynthesis, archaea (M00378)
- Methanogenesis, methylamine/dimethylamine/trimethylamine => methane (M00563)
- 2-Oxocarboxylic acid chain extension, 2-oxoglutarate => 2-oxoadipate => 2-oxopimelate => 2-oxosuberate (M00608)
- Phosphate acetyltransferase-acetate kinase pathway, acetyl-CoA => acetate (M00579)
- Pentose phosphate pathway, archaea, fructose-6P => ribose-5P (M00580)
- Coenzyme F430 biosynthesis, sirohydrochlorin => coenzyme F430 (M00836)
